Glycine, serine and threonine metabolism in Yarrowia lipolytica
Subsystem of Genome-scale model of Yarrowia lipolytica W29 (yhong075-sketch/iyali26_gem), a genome-scale metabolic model of Yarrowia lipolytica. It holds 32 reactions and 26 genes.

- H2O + oxygen + aminoacetone => ammonium + hydrogen peroxide + methylglyoxal + H+_p+1 in the cytoplasm. Aminoacetone:oxygen oxidoreductase(deaminating)(flavin-containing) (EC 1.4.3.4, 1.4.3.21, 1.4.3.6), encoded by YALI1_A16422g [YALI1A16422g].
- H+_p+1 + NADPH + 4-phospho-L-aspartate => phosphate + NADP(+)_C21H28N7O17P3 + L-aspartate 4-semialdehyde in the cytoplasm. aspartate-semialdehyde dehydrogenase (EC 1.2.1.11), encoded by YALI1_D16809g [YALI1D16809g].
- H+_p+1 + NADPH + L-aspartate 4-semialdehyde => NADP(+)_C21H28N7O17P3 + L-homoserine in the cytoplasm. homoserine dehydrogenase (NADP) (EC 1.1.1.3), encoded by YALI1_D01188g [YALI1D01188g].
- NADP(+)_C21H28N7O17P3 + L-allothreonine <=> H+_p+1 + NADPH + L-2-amino-3-oxobutanoate in the cytoplasm. L-allo-threonine dehydrogenase (EC 1.1.1.381), encoded by YALI1_C09773g [YALI1C09773g].
- H2O + 3-phospho-serine + 2 H+_p+1 => phosphate + L-serine in the cytoplasm. phosphoserine phosphatase (L-serine) (EC 3.1.3.3), encoded by YALI1_B26749g [YALI1B26749g].
- L-homocysteine + L-serine => H2O + L-cystathionine in the cytoplasm. cystathionine beta-synthase (EC 4.2.1.22), encoded by COBRAProtein253 [YALI1E11255g].
- H2O + L-cystathionine => ammonium + 2-oxobutanoate + L-cysteine in the cytoplasm. cystathionine g-lyase (EC 4.4.1.1, 4.4.1.13), encoded by YALI1_D00614g [YALI1D00614g] or YALI1_F08705g [YALI1F08705g].
- L-serine + THF <=> H2O + 5,10-methylenetetrahydrofolate + L-glycine in the cytoplasm. glycine hydroxymethyltransferase (EC 2.1.2.1), encoded by YALI1_D28569g [YALI1D28569g] or YALI1_E19557g [YALI1E19557g].
- glyoxylate + L-serine <=> L-glycine + hydroxypyruvate in the cytoplasm. L-Serine:glyoxylate aminotransferase (EC 2.6.1.45, 2.6.1.44), encoded by YALI1_E19852g [YALI1E19852g].
- pyruvate + L-serine <=> L-alanine + hydroxypyruvate in the cytoplasm. L-Serine:pyruvate aminotransferase (EC 2.6.1.51, 2.6.1.44), encoded by YALI1_E19852g [YALI1E19852g].
- hydroxypyruvate <=> Glycerate in the cytoplasm. glyoxylate/hydroxypyruvate reductase, encoded by COBRAProtein996 [YALI1C15526g].
- H2O + oxygen + L-glycine => ammonium + glyoxylate + hydrogen peroxide in the cytoplasm. glycine:oxygen oxidoreductase;Aminoacetic acid:oxygen oxidoreductase, encoded by YALI1_F39058g [YALI1F39058g].
- L-serine => pyruvate + ammonium in the cytoplasm. L-serine deaminase (EC 4.3.1.19, 4.2.1.22, 4.3.1.15, 4.3.1.17, 4.2.3.1, 4.1.99.1, 4.2.1.13), encoded by COBRAProtein470 [YALI1E12987g].
- NADP(+)_C21H28N7O17P3 + L-serine => 2 H+_p+1 + NADPH + L-alpha-formylglycine in the cytoplasm. L-serine dehydrogenase (EC 1.1.1.276), encoded by YALI1_C09773g [YALI1C09773g].
- L-glutamate + 3-phospho-hydroxypyruvate + H+_p+1 => 2-oxoglutarate + 3-phospho-serine in the cytoplasm. phosphoserine transaminase (EC 2.6.1.52), encoded by YALI1_F09598g [YALI1F09598g].
- L-serine <=> D-serine in the cytoplasm. serine racemase (EC 5.1.1.18, 5.1.1.1, 5.1.1.10), encoded by YALI1_B25395g [YALI1B25395g].
- coenzyme A + L-2-amino-3-oxobutanoate => acetyl-CoA + L-glycine in the cytoplasm. glycine C-acetyltransferase (EC 2.3.1.29, 2.3.1.37), no gene assigned.
- ATP + L-homoserine => ADP + O-phospho-L-homoserine in the cytoplasm. homoserine kinase (EC 2.7.1.39), encoded by YALI1_F17962g [YALI1F17962g].
- H2O + O-phospho-L-homoserine => phosphate + L-threonine in the cytoplasm. threonine synthase (EC 4.2.3.1), encoded by YALI1_F30459g [YALI1F30459g].
- L-threonine => ammonium + 2-oxobutanoate in the cytoplasm. L-threonine deaminase (EC 4.3.1.19, 4.3.1.17), encoded by COBRAProtein470 [YALI1E12987g].
- L-threonine => acetaldehyde + L-glycine in the cytoplasm. threonine aldolase (EC 4.1.2.5, 2.1.2.1, 4.1.2.48), encoded by COBRAProtein461 [YALI1A22440g].
- ATP + L-aspartate => ADP + 4-phospho-L-aspartate in the cytoplasm. aspartate kinase (EC 2.7.2.4), encoded by YALI1_D14532g [YALI1D14532g].
- THF + L-serine => H2O + 5,10-methylenetetrahydrofolate + L-glycine in the mitochondria. glycine hydroxymethyltransferase (EC 2.1.2.1), encoded by YALI1_D28569g [YALI1D28569g] or YALI1_E19557g [YALI1E19557g].
- L-glycine + lipoamide => carbon dioxide + S(8)-aminomethyldihydrolipoamide in the mitochondria. glycine-cleavage complex (lipoamide) (EC 1.8.1.4, 2.1.2.10), encoded by COBRAProtein387 [YALI1E00574g] and YALI1_F04082g [YALI1F04082g] and YALI1_D26360g [YALI1D26360g] and COBRAProtein385 [YALI1A09694g].
- THF + S(8)-aminomethyldihydrolipoamide => 5,10-methylenetetrahydrofolate + ammonium + dihydrolipoamide in the mitochondria. glycine-cleavage system (lipoamide) (EC 1.8.1.4, 2.1.2.10), encoded by COBRAProtein387 [YALI1E00574g] and YALI1_F04082g [YALI1F04082g] and YALI1_D26360g [YALI1D26360g] and COBRAProtein385 [YALI1A09694g].
- NAD + dihydrolipoamide => NADH + lipoamide in the mitochondria. glycine-cleavage complex (lipoamide) (EC 1.8.1.4, 2.1.2.10), encoded by COBRAProtein387 [YALI1E00574g] and YALI1_F04082g [YALI1F04082g] and YALI1_D26360g [YALI1D26360g] and COBRAProtein385 [YALI1A09694g].
- L-glycine + lipoylprotein => carbon dioxide + S(8)-aminomethyldihydrolipoylprotein in the mitochondria. glycine-cleavage complex (lipoylprotein) (EC 1.4.4.2), encoded by COBRAProtein385 [YALI1A09694g].
- THF + S(8)-aminomethyldihydrolipoylprotein => 5,10-methylenetetrahydrofolate + ammonium + dihydrolipoylprotein in the mitochondria. glycine-cleavage complex (lipoylprotein) (EC 2.1.2.10), encoded by YALI1_F04082g [YALI1F04082g].
- NAD + dihydrolipoylprotein => NADH + lipoylprotein in the mitochondria. glycine-cleavage complex (lipoylprotein) (EC 1.8.1.4), encoded by YALI1_D26360g [YALI1D26360g].
- L-allothreonine => acetaldehyde + L-glycine in the cytoplasm. L-allo-threonine aldolase (EC 4.1.2.5, 2.1.2.1, 4.1.2.48, 4.1.2.49), encoded by COBRAProtein461 [YALI1A22440g].
- L-threonine => 2-oxobutanoate + ammonium in the mitochondria. L-threonine deaminase (EC 4.3.1.19), encoded by YALI1_D03047g [YALI1D03047g].
- NAD + 3-phosphoglycerate => NADH + 3-phospho-hydroxypyruvate in the cytoplasm. phosphoglycerate dehydrogenase (EC 1.1.1.95, 1.1.1.399), encoded by YALI1_F13505g [YALI1F13505g].